One subsystem of AGORA2 Helicobacter pylori ELS37, a genome-scale metabolic model of Helicobacter pylori ELS37, version 2.01: 7 reactions and 8 genes.
Reactions are grouped by the subsystem they have in other AGORA2 strains.

- D-Glutamate ⇌ L-glutamate in the cytoplasm. glutamate racemase (EC 5.1.1.3), encoded by 1055527.3.774.peg.
- ATP + L-glutamate + H+ ⇌ ADP + L-Glutamyl 1-phosphate in the cytoplasm. ATP:L-glutamate 1-phosphotransferase, encoded by WP_000880006.1 or HPELS_RS06750.
- ATP + L-glutamate + Ammonium → ADP + L-glutamine + H+ + phosphate in the cytoplasm. Glutamine Synthetase (EC 6.3.1.2), encoded by 1055527.3.789_18.peg.
- L-glutamate + H+ → 4-Aminobutanoate + CO2 in the cytoplasm. Glutamate Decarboxylase (EC 4.1.1.15), encoded by WP_001158566.1 or HPELS_RS01535.
- L-glutamate + H2O + NADP+ ⇌ 2-Oxoglutarate + H+ + NADPH + Ammonium in the cytoplasm. glutamate dehydrogenase (NADP) (EC 1.4.1.4), encoded by 1055527.3.260_8.peg.
- 1-Pyrroline-5-carboxylate + 2 H2O + NAD+ → L-glutamate + H+ + NADH in the cytoplasm. 1-pyrroline-5-carboxylate dehydrogenase (EC 1.5.1.12), encoded by HPELS_RS00300.
- L-Glutamate 5-semialdehyde + H2O + NAD+ → L-glutamate + 2 H+ + NADH in the cytoplasm. 1-pyrroline-5-carboxylate dehydrogenase (EC 1.5.1.12), encoded by HPELS_RS00300.

Genes: WP_000880006.1, HPELS_RS06750, 1055527.3.789_18.peg, WP_001158566.1, HPELS_RS01535, 1055527.3.260_8.peg, 1055527.3.774.peg, HPELS_RS00300

Subsystem: Glutamate metabolism